Cardiolipin Biosynthesis CL(8:0/i-17:0/i-18:0/i-22:0) (SMP0519666)

Organism: Mus musculus
Category: Metabolite Pathway / Metabolic

Reactions among these elements
1. Dihydroxyacetone phosphate + NADH => Glycerol 3-phosphate + NAD; catalysed by Glycerol-3-phosphate dehydrogenase [NAD(+)], cytoplasmic (Gpd1)
2. Octanoyl-CoA + Glycerol 3-phosphate => Coenzyme A + LysoPA(8:0/0:0); catalysed by Glycerol-3-phosphate acyltransferase (Gpam)
3. LysoPA(8:0/0:0) + Isoheptadecanoyl-CoA => Coenzyme A + PA(8:0/i-17:0); catalysed by 1-Acyl-sn-glycerol-3-phosphate acyltransferase epsilon

Proteins
Glycerol-3-phosphate dehydrogenase [NAD(+)], cytoplasmic (Gpd1, P13707); Glycerol-3-phosphate dehydrogenase [NAD(+)], cytoplasmic (Gpd1, Q5DTS5); 1-Acyl-sn-glycerol-3-phosphate acyltransferase epsilon (Agpat5, Q9D1E8); 1-acyl-sn-glycerol-3-phosphate acyltransferase epsilon (Agpat5, Q8CGN6); Phosphatidate cytidylyltransferase 2 (Cds2, Q99L43); Phosphatidate cytidylyltransferase 2 (Cds2, Q6NSU1); CDP-diacylglycerol--glycerol-3-phosphate 3-phosphatidyltransferase, mitochondrial (Pgs1, Q8BHF7); CDP-diacylglycerol--glycerol-3-phosphate 3-phosphatidyltransferase, mitochondrial (Pgs1, Q8R4R7); Phosphatidylglycerophosphatase and protein-tyrosine phosphatase 1 (Ptpmt1, Q66GT5); Phosphatidylglycerophosphatase and protein-tyrosine phosphatase 1 (Ptpmt1, Q9D622); Glycerol-3-phosphate acyltransferase; Cardiolipin synthase

Genes in the diagram
Gpam, Crls1

Metabolites
CDP-DG(i-18:0/i-22:0); Coenzyme A; Cytidine monophosphate; Cytidine triphosphate; Dihydroxyacetone phosphate; Glycerol 3-phosphate; Hydrogen Ion; Isoheptadecanoyl-CoA; LysoPA(8:0/0:0); NAD; NADH; Octanoyl-CoA; PA(8:0/i-17:0); PG(16:0/16:0); Phosphate; Pyrophosphate; Water

Description
Cardiolipin (CL) is an important component of the inner mitochondrial membrane where it constitutes about 20% of the total lipid composition. It is essential for the optimal function of numerous enzymes that are involved in mitochondrial energy metabolism (Wikipedia). Cardiolipin biosynthesis occurs mainly in the mitochondria, but there also exists an alternative synthesis route for CDP-diacylglycerol that takes place in the endoplasmic reticulum. This second route may supplement this pathway. All membrane-localized enzymes are coloured dark green in the image. First, dihydroxyacetone phosphate (or glycerone phosphate) from glycolysis is used by the cytosolic enzyme glycerol-3-phosphate dehydrogenase [NAD(+)] to synthesize sn-glycerol 3-phosphate. Second, the mitochondrial outer membrane enzyme glycerol-3-phosphate acyltransferase esterifies an acyl-group to the sn-1 position of sn-glycerol 3-phosphate to form 1-acyl-sn-glycerol 3-phosphate (lysophosphatidic acid or LPA). Third, the enzyme 1-acyl-sn-glycerol-3-phosphate acyltransferase converts LPA into phosphatidic acid (PA or 1,2-diacyl-sn-glycerol 3-phosphate) by esterifying an acyl-group to the sn-2 position of the glycerol backbone. PA is then transferred to the inner mitochondrial membrane to continue cardiolipin synthesis. Fourth, magnesium-dependent phosphatidate cytidylyltransferase catalyzes the conversion of PA into CDP-diacylglycerol. Fifth, CDP-diacylglycerol--glycerol-3-phosphate 3-phosphatidyltransferase synthesizes phosphatidylglycerophosphate (PGP). Sixth, phosphatidylglycerophosphatase and protein-tyrosine phosphatase dephosphorylates PGP to form phosphatidylglycerol (PG). Last, cardiolipin synthase catalyzes the synthesis of cardiolipin by transferring a phosphatidyl group from a second CDP-diacylglycerol to PG. It requires a divalent metal cation cofactor.

References
PMID 3027100, PMID 3755721, PMID 3015943, PMID 1721057, PMID 16682971, PMID 16141072